Pathway: Nicotinate and nicotinamide metabolism - Burkholderia sp. KJ006
KEGG pathway buk00760
Organism: Burkholderia sp. KJ006 (Prokaryotes > Bacteria > Betaproteobacteria > Burkholderia)
Derived from the reference map by orthology, which does not show that the pathway is active here.
Class: Metabolism > Metabolism of cofactors and vitamins

NAD biosynthesis, aspartate => quinolinate => NAD (module M00115, complete in this genome)
1) L-Aspartate => Iminoaspartate. L-Aspartate + Oxygen <=> Iminoaspartate + Hydrogen peroxide (R00481, EC 1.4.3.16). Catalysed by L-aspartate oxidase: MYA_2269.
2) Iminoaspartate => Quinolinate. Quinolinate + 2 H2O + Orthophosphate <=> Iminoaspartate + Glycerone phosphate (R04292, EC 2.5.1.72). Catalysed by quinolinate synthase: MYA_2271.
3) Quinolinate => Nicotinate D-ribonucleotide. Nicotinate D-ribonucleotide + Diphosphate + CO2 <=> Quinolinate + 5-Phospho-alpha-D-ribose 1-diphosphate (R03348, EC 2.4.2.19). Catalysed by nicotinate-nucleotide pyrophosphorylase (carboxylating): MYA_2270.
4) Nicotinate D-ribonucleotide <=> Deamino-NAD+. ATP + Nicotinate D-ribonucleotide <=> Diphosphate + Deamino-NAD+ (R03005, EC 2.7.7.1, 2.7.7.18). Catalysed by nicotinate-nucleotide adenylyltransferase: MYA_2091; bifunctional NMN adenylyltransferase/nudix hydrolase: MYA_4991.
5) Deamino-NAD+ => NAD+. ATP + Deamino-NAD+ + Ammonia <=> AMP + Diphosphate + NAD+ (R00189, EC 6.3.1.5). Catalysed by NAD+ synthase: MYA_3156. Alternatively: ATP + Deamino-NAD+ + L-Glutamine + H2O <=> AMP + Diphosphate + NAD+ + L-Glutamate (R00257, EC 6.3.5.1). Catalysed by NAD+ synthase (glutamine-hydrolysing): MYA_2185.

Further reactions
* Nicotinate => 6-Hydroxynicotinate. Nicotinate + H2O + 2 Ferricytochrome <=> 6-Hydroxynicotinate + 2 Ferrocytochrome + 2 H+ (R09473, EC 1.17.2.1). Catalysed by nicotinate dehydrogenase subunit A: MYA_5779; nicotinate dehydrogenase subunit B: MYA_5780.
* Succinate semialdehyde => Succinate. Succinate semialdehyde + NAD+ + H2O <=> Succinate + NADH + H+ (R00713, EC 1.2.1.16). Catalysed by succinate-semialdehyde dehydrogenase / glutarate-semialdehyde dehydrogenase: MYA_5139, MYA_3220, MYA_4253, MYA_4274, MYA_5830.
* Succinate semialdehyde => Succinate. Succinate semialdehyde + NADP+ + H2O <=> Succinate + NADPH + H+ (R00714, EC 1.2.1.16, 1.2.1.79). Catalysed by succinate-semialdehyde dehydrogenase / glutarate-semialdehyde dehydrogenase: MYA_5139, MYA_3220, MYA_4253, MYA_4274, MYA_5830.
* Nicotinate D-ribonucleotide <=> Nicotinate. Nicotinate D-ribonucleotide + Diphosphate + ADP + Orthophosphate <=> Nicotinate + 5-Phospho-alpha-D-ribose 1-diphosphate + ATP + H2O + H+ (R01724, EC 6.3.4.21). Catalysed by nicotinate phosphoribosyltransferase: MYA_0993.
* Nicotinate D-ribonucleotide => Nicotinate D-ribonucleoside. Nicotinate D-ribonucleotide + H2O <=> Nicotinate D-ribonucleoside + Orthophosphate (R03346, EC 3.1.3.5). Catalysed by 5'/3'-nucleotidase: MYA_1614.
* Nicotinamide D-ribonucleotide <=> NAD+. ATP + Nicotinamide D-ribonucleotide <=> Diphosphate + NAD+ (R00137, EC 2.7.7.1, 2.7.7.18). Catalysed by nicotinate-nucleotide adenylyltransferase: MYA_2091; bifunctional NMN adenylyltransferase/nudix hydrolase: MYA_4991.
* NAD+ => NADP+. ATP + NAD+ <=> ADP + NADP+ (R00104, EC 2.7.1.23). Catalysed by NAD+ kinase: MYA_0655.
* NAD+ <=> NADP+. NADPH + NAD+ + H+ <=> NADP+ + NADH + H+ (R13176, EC 7.1.1.1). Catalysed by proton-translocating NAD(P)+ transhydrogenase subunit alpha: MYA_5194; proton-translocating NAD(P)+ transhydrogenase subunit beta: MYA_5193.
* Nicotinamide D-ribonucleotide <=> Nicotinamide. Nicotinamide D-ribonucleotide + Diphosphate <=> Nicotinamide + 5-Phospho-alpha-D-ribose 1-diphosphate (R01271, EC 2.4.2.12). Catalysed by nicotinamide phosphoribosyltransferase: MYA_4990.
* Nicotinamide D-ribonucleotide => Nicotinate D-ribonucleotide. Nicotinamide D-ribonucleotide + H2O <=> Nicotinate D-ribonucleotide + Ammonia (R02322, EC 3.5.1.42). Catalysed by nicotinamide-nucleotide amidase: MYA_0543.
* Nicotinamide D-ribonucleotide => Nicotinamide-beta-riboside. Nicotinamide D-ribonucleotide + H2O <=> Nicotinamide-beta-riboside + Orthophosphate (R02323, EC 3.1.3.5). Catalysed by 5'/3'-nucleotidase: MYA_1614.

Modules complete in this genome
* NAD biosynthesis, aspartate => quinolinate => NAD (M00115)
